One subsystem of Leaf129 (apachecolab/GEM-Generation-Pipeline), a genome-scale metabolic model of an organism or community that the file does not name: 14 reactions and 11 genes.

- (R)-3-Hydroxybutanoate + NAD+ <=> Acetoacetate + H+ + NADH in the cytosol. 3-HYDROXYBUTYRATE-DEHYDROGENASE-RXN (EC 1.1.1.30), encoded by WP_056842641.1 or WP_056842907.1.
- Acetoacetate + Acetyl-CoA => Acetoacetyl-CoA + Acetate in the cytosol. Acetyl-CoA:acetoacetyl-CoA transferase (EC 2.8.3.8, 2.8.3.9), encoded by WP_056845092.1.
- Acetoacetate + Butanoyl-CoA => Acetoacetyl-CoA + Butyrate (n-C4:0) in the cytosol. BUTCT2, encoded by WP_056845092.1.
- Acetyl-CoA + Butyrate (n-C4:0) => Acetate + Butanoyl-CoA in the cytosol. Acetyl-CoA:butyrate-CoA transferase (EC 2.8.3.8), encoded by WP_049860138.1 or WP_056845092.1.
- Butanoyl-CoA + FAD => Crotonoyl-CoA + FADH2 in the cytosol. Acyl-CoA dehydrogenase (butanoyl-CoA) (EC 1.3.3.6, 1.3.8.1, 1.3.8.7, 1.3.99.-, 1.3.99.3), encoded by WP_056843071.1 or WP_056843332.1.
- Crotonoyl-CoA + H+ + NADH => Butanoyl-CoA + NAD+ in the cytosol. Acyl-CoA dehydrogenase (butanoyl-CoA) (EC 1.3.1.44, 1.3.1.9, 1.3.99.2), encoded by WP_056843337.1 or WP_056844559.1.
- (R)-3-Hydroxybutyryl-CoA <=> Crotonoyl-CoA + H_2O in the cytosol. (3R)-3-Hydroxybutanoyl-CoA hydro-lyase (EC 4.2.1.55), encoded by WP_056842782.1.
- Vinylacetyl-CoA <=> Crotonoyl-CoA in the cytosol. Vinylacetyl-CoA Delta-isomerase (EC 5.3.3.3), no gene assigned.
- Acetyl-CoA + Hexanoate (n-C6:0) => Acetate + Hexanoyl-CoA (n-C6:0CoA) in the cytosol. Acetyl-CoA:hexanoate-CoA transferase (EC 2.8.3.8), encoded by WP_049860138.1.
- D-Malate + NAD+ => CO_2 + NADH + Pyruvate in the cytosol. Malate decarboxylating oxidoreductase (decarboxylating) (EC 1.1.1.83), encoded by WP_056844554.1.
- 3-Oxodecanoyl-CoA + H+ + NADPH <=> (R)-Hydroxydecanoyl-CoA + NADP+ in the cytosol. 3R  3 Hydroxyacyl CoANADP oxidoreductase (EC 1.1.1.36), encoded by WP_049862240.1.
- 3-Oxotetradecanoyl-CoA + H+ + NADPH <=> (R)-3-hydroxytetradecanoyl-coa + NADP+ in the cytosol. 3R  3 Hydroxyacyl CoANADP oxidoreductase (EC 1.1.1.36), encoded by WP_049862240.1.
- 3-Oxohexanoyl-CoA + H+ + NADPH <=> (R)-Hydroxyhexanoyl-CoA + NADP+ in the cytosol. 3R  3 Hydroxyacyl CoANADP oxidoreductase (EC 1.1.1.36), encoded by WP_049862240.1.
- 3-Oxooctanoyl-CoA + H+ + NADPH <=> (R)-Hydroxyoctanoyl-CoA + NADP+ in the cytosol. 3R  3 Hydroxyacyl CoANADP oxidoreductase (EC 1.1.1.36), encoded by WP_049862240.1.

Subsystem: Butanoate metabolism